1515746.3 (emmamglass/ProbioticsAndWomensHealth): Galactose metabolism
Organism: Shewanella mangrovi
6 reactions and 16 genes.
The model file names no subsystems; reactions are grouped by the subsystem or pathway that their identifiers have in BiGG, VMH, KEGG or MetaCyc, so a group may be only a fragment of its pathway.
The model names genes by KEGG entries, such as dco:SAMEA4475696_1400. These are probably homologs, not this organism's own genes.

1. Sucrose Alpha-Glucohydrolase, EC 3.2.1.10, 3.2.1.20, 3.2.1.26
   Sucrose + H2O <-> D-Fructose + ALPHA-D-GLUCOSE  (cytosol)
   Genes: dco:SAMEA4475696_1400 or cell:CBR65_10665

2. Lactose galactohydrolase, EC 3.2.1.108
   beta-Lactose + H2O <-> beta D-Galactose + ALPHA-D-GLUCOSE  (cytosol)
   Genes: pmw:B2K_29645 or salk:FBQ74_07670 or pms:KNP414_06207 or kpnk:BN49_2708 or mcab:HXZ27_16410 or grc:GI584_08315 or pmw:B2K_21680 or tht:E2K93_07490

3. 4-epimerase, EC 5.1.3.2
   UDP-glucose <-> UDP-galactose  (cytosol)
   Genes: sbj:CF168_06980 or srd:SD10_20540 or shp:Sput200_1399

4. UDP-D-galactopyranose furanomutase, EC 5.4.99.9
   UDP-galactose <-> UDP-D-galacto-1,4-furanose  (cytosol)
   Genes: aeo:O23A_p3850

5. UDPglucose:alpha-D-galactose-1-phosphate uridylyltransferase, EC 2.7.7.12
   D-Galactose 1-phosphate + UDP-glucose <-> Glucose-1-phosphate + UDP-galactose  (cytosol)
   Genes: psub:Pelsub_P1883

6. ATP:D-galactose 1-phosphotransferase, EC 2.7.1.6
   ATP + Galactose <-> ADP + H+ + D-Galactose 1-phosphate  (cytosol)
   Genes: salg:BS332_04075